One subsystem of 940296.3 (emmamglass/PATHGENN), a genome-scale metabolic model of Neisseria gonorrhoeae TCDC-NG08107: 15 reactions and 12 genes.
The model file names no subsystems; reactions are grouped by the subsystem or pathway that their identifiers have in BiGG, VMH, KEGG or MetaCyc, so a group may be only a fragment of its pathway.
Gene identifiers with a prefix, such as age:AA314_08926, appear to be sequence matches in KEGG and can belong to other species.

1. RXN-6321, EC 2.1.2.10
   5-Formyltetrahydrofolate + H+ -> 5-10-Methenyltetrahydrofolate + H2O  (cytosol)
   Genes: age:AA314_08926 or ngo:NGO1406

2. Methenyltetrahydrofolate Cyclohydrolase, EC 3.5.4.9
   10-Formyltetrahydrofolate + H+ <-> H2O + 5-10-Methenyltetrahydrofolate  (cytosol)
   Genes: ngo:NGO1999

3. Methylenetetrahydrofolate Dehydrogenase (Nadp+), EC 1.5.1.5
   NADPH + 5-10-Methenyltetrahydrofolate <-> NADP + 5-10-Methylenetetrahydrofolate  (cytosol)
   Genes: ngo:NGO1999

4. 5-Methyltetrahydrofolate:Nad+ Oxidoreductase, EC 1.5.1.20
   NADH + 5-10-Methylenetetrahydrofolate + H+ <-> 5-Methyltetrahydrofolate + NAD  (cytosol)
   Genes: ngk:NGK_0870

5. 5,10-methylenetetrahydrofolate reductase (FADH)-(NADP), EC 1.5.1.20
   NADPH + H+ + 5-10-Methylenetetrahydrofolate <-> NADP + 5-Methyltetrahydrofolate  (cytosol)
   Genes: ngk:NGK_0870

6. N2-Formyl-N1-(5-phospho-D-ribosyl)glycinamide formyltransferase, EC 2.1.2.2
   N-Formyl-GAR + 2 H+ + Tetrahydrofolate <-> H2O + 5-10-Methenyltetrahydrofolate + GAR  (cytosol)
   Genes: ngk:NGK_0286

7. 5-Formyltetrahydrofolate Cyclo-Ligase, EC 6.3.3.2
   ATP + 5-Formyltetrahydrofolate -> ADP + Phosphate + 5-10-Methenyltetrahydrofolate  (cytosol)
   Genes: ngo:NGO1977

8. 5,6,7,8-Tetrahydrofolate:Nadp+ Oxidoreductase, EC 1.5.1.3
   Folate + 2 NADPH + 2 H+ <-> 2 NADP + Tetrahydrofolate  (cytosol)
   Genes: this:HZT40_08735 or ngk:NGK_2087

9. 5,6,7,8-tetrahydrofolate:NADP+ oxidoreductase, EC 1.5.1.3
   NADP + Tetrahydrofolate <-> NADPH + H+ + Dihydrofolate  (cytosol)
   Genes: this:HZT40_08735 or ngk:NGK_2087

10. Dihydrofolate:NAD+ oxidoreductase, EC 1.5.1.3
   NAD + Dihydrofolate <-> NADH + H+ + Folate  (cytosol)
   Genes: this:HZT40_08735 or ngk:NGK_2087

11. 5,6,7,8-Tetrahydrofolate:NAD+ oxidoreductase, EC 1.5.1.3
   2 NAD + Tetrahydrofolate <-> 2 NADH + 2 H+ + Folate  (cytosol)
   Genes: this:HZT40_08735 or ngk:NGK_2087

12. Dihydrofolate:NADP+ oxidoreductase, EC 1.5.1.3
   NADP + Dihydrofolate <-> NADPH + H+ + Folate  (cytosol)
   Genes: this:HZT40_08735 or ngk:NGK_2087

13. 5,6,7,8-Tetrahydrofolate:NAD+ oxidoreductase, EC 1.5.1.3
   NADH + H+ + Dihydrofolate <-> NAD + Tetrahydrofolate  (cytosol)
   Genes: this:HZT40_08735 or ngk:NGK_2087

14. 10-Formyltetrahydrofolate:L-methionyl-tRNA N-formyltransferase, EC 2.1.2.9
   L-Methionyl-tRNA + 10-Formyltetrahydrofolate <-> N-Formylmethionyl-tRNA + H+ + Tetrahydrofolate  (cytosol)
   Genes: ngk:NGK_2398 or srb:P148_SR1C001G0826 or exm:U719_10860

15. Formate--Tetrahydrofolate Ligase, EC 6.3.4.3
   ATP + Formate + Tetrahydrofolate <-> ADP + Phosphate + 10-Formyltetrahydrofolate  (cytosol)
   Genes: ngk:NGK_0086

Genes: ngk:NGK_0870, age:AA314_08926, ngo:NGO1406, this:HZT40_08735, ngk:NGK_2087, ngo:NGO1999, ngk:NGK_2398, srb:P148_SR1C001G0826, exm:U719_10860, ngk:NGK_0286, ngk:NGK_0086, ngo:NGO1977

Subsystem: One carbon pool by folate